Pathway: Arginine biosynthesis - Pseudoalteromonas sp. LC2018020214
KEGG pathway pslc00220
Organism: Pseudoalteromonas sp. LC2018020214 (Prokaryotes > Bacteria > other Gammaproteobacteria > Pseudoalteromonas)
Genes are placed on KEGG's reference pathway by orthology. The organism may not use every step.
Class: Metabolism > Amino acid metabolism

Ornithine biosynthesis, glutamate => ornithine (module M00028, complete in this genome)
1. L-Glutamate => N-Acetyl-L-glutamate. Acetyl-CoA + L-Glutamate <=> CoA + N-Acetyl-L-glutamate (R00259, EC 2.3.1.1). Catalysed by argininosuccinate lyase / amino-acid N-acetyltransferase: argH (JG479_03990).
2. N-Acetyl-L-glutamate => N-Acetyl-L-glutamate 5-phosphate. ATP + N-Acetyl-L-glutamate <=> ADP + N-Acetyl-L-glutamate 5-phosphate (R02649, EC 2.7.2.8). Catalysed by acetylglutamate kinase: argB (JG479_03975).
3. N-Acetyl-L-glutamate 5-phosphate => N-Acetyl-L-glutamate 5-semialdehyde. N-Acetyl-L-glutamate 5-semialdehyde + Orthophosphate + NADP+ <=> N-Acetyl-L-glutamate 5-phosphate + NADPH + H+ (R03443, EC 1.2.1.38). Catalysed by N-acetyl-gamma-glutamyl-phosphate reductase: argC (JG479_03970).
4. N-Acetyl-L-glutamate 5-semialdehyde => N-Acetylornithine. N-Acetylornithine + 2-Oxoglutarate <=> N-Acetyl-L-glutamate 5-semialdehyde + L-Glutamate (R02283, EC 2.6.1.11). Catalysed by acetylornithine/N-succinyldiaminopimelate aminotransferase: JG479_01120, JG479_17470.
5. N-Acetylornithine => L-Ornithine. N-Acetylornithine + H2O <=> Acetate + L-Ornithine (R00669, EC 3.5.1.16). Catalysed by acetylornithine deacetylase: argE (JG479_03965).

Arginine biosynthesis, ornithine => arginine (module M00844, complete in this genome)
1. Carbamoyl phosphate + L-Ornithine => L-Citrulline. Carbamoyl phosphate + L-Ornithine <=> Orthophosphate + L-Citrulline (R01398, EC 2.1.3.3). Catalysed by ornithine carbamoyltransferase: JG479_03980.
2. L-Citrulline + L-Aspartate => N-(L-Arginino)succinate. ATP + L-Citrulline + L-Aspartate <=> AMP + Diphosphate + N-(L-Arginino)succinate (R01954, EC 6.3.4.5). Catalysed by argininosuccinate synthase: JG479_03985.
3. N-(L-Arginino)succinate => L-Arginine + Fumarate. N-(L-Arginino)succinate <=> Fumarate + L-Arginine (R01086, EC 4.3.2.1). Catalysed by argininosuccinate lyase / amino-acid N-acetyltransferase: argH.

Ornithine-ammonia cycle (module M00978, partly present)
1. Ammonia => L-Glutamine. ATP + L-Glutamate + Ammonia <=> ADP + Orthophosphate + L-Glutamine (R00253, EC 6.3.1.2). Catalysed by glutamine synthetase: glnA (JG479_00795).
2. L-Glutamine => Carbamoyl phosphate. 2 ATP + L-Glutamine + HCO3- + H2O <=> 2 ADP + Orthophosphate + L-Glutamate + Carbamoyl phosphate (R00575, EC 6.3.5.5). Catalysed by carbamoyl-phosphate synthase large subunit: carB (JG479_09730); carbamoyl-phosphate synthase small subunit: carA (JG479_09735).
3. Carbamoyl phosphate => L-Citrulline. Reaction R01398 (JG479_03980), as in step 1 of module M00844.
4. L-Citrulline => N-(L-Arginino)succinate. Reaction R01954 (JG479_03985), as in step 2 of module M00844.
5. N-(L-Arginino)succinate => L-Arginine. Reaction R01086 (argH), as in step 3 of module M00844.
6. L-Arginine => CO2 + Ammonia. Reaction R13308. No gene is listed for this step.

Further reactions
  N-Acetyl-L-citrulline => L-Citrulline. N-Acetyl-L-citrulline + H2O <=> Acetate + L-Citrulline (R09107, EC 3.5.1.16). Catalysed by acetylornithine deacetylase: argE.
  L-Glutamate <=> Ammonia. L-Glutamate + NAD+ + H2O <=> 2-Oxoglutarate + Ammonia + NADH + H+ (R00243, EC 1.4.1.2). Catalysed by glutamate dehydrogenase: JG479_08455.
  L-Glutamate <=> Ammonia. L-Glutamate + NADP+ + H2O <=> 2-Oxoglutarate + Ammonia + NADPH + H+ (R00248, EC 1.4.1.4). Catalysed by glutamate dehydrogenase (NADP+): gdhA (JG479_07240).
  L-Glutamine => Ammonia. L-Glutamine + H2O <=> L-Glutamate + Ammonia (R00256, EC 3.5.1.2, 6.3.5.5). Catalysed by glutaminase: glsB (JG479_12745); carbamoyl-phosphate synthase large subunit: carB; carbamoyl-phosphate synthase small subunit: carA.
  2-Oxoglutarate => L-Glutamate. L-Alanine + 2-Oxoglutarate <=> Pyruvate + L-Glutamate (R00258, EC 2.6.1.2). Catalysed by alanine-synthesizing transaminase: JG479_06860.
  2-Oxoglutarate => L-Glutamate. L-Aspartate + 2-Oxoglutarate <=> Oxaloacetate + L-Glutamate (R00355, EC 2.6.1.1). Catalysed by aspartate aminotransferase: JG479_11430.

Modules complete in this genome
  Ornithine biosynthesis, glutamate => ornithine (M00028)
  Arginine biosynthesis, ornithine => arginine (M00844)
